One subsystem of Lactobacillus ozensis DSM 23829 = JCM 17196 (Tjmoutinho/Lactobacillus), a genome-scale metabolic model of Apilactobacillus ozensis DSM 23829 = JCM 17196: 8 reactions and 6 genes.
The model file names no subsystems; reactions are grouped by the subsystem or pathway that their identifiers have in BiGG, VMH, KEGG or MetaCyc, so a group may be only a fragment of its pathway.

- H2O + Glycerophosphocholine => H+ + Glycerol-3-phosphate + Choline in the cytosol. sn-Glycero-3-phosphocholine glycerophosphohydrolase (EC 3.1.4.2, 3.1.4.46), encoded by 1423781_._4_._peg_._354.
- NADP + Glycerol-3-phosphate <=> NADPH + H+ + Glycerone-phosphate in the cytosol. sn-Glycerol-3-phosphate:NADP+ 2-oxidoreductase (EC 1.1.1.94), encoded by 1423781_._4_._peg_._1191 or 1423781_._4_._peg_._1191.
- NAD + Glycerol-3-phosphate <=> NADH + H+ + Glycerone-phosphate in the cytosol. sn-Glycerol-3-phosphate:NAD+ 2-oxidoreductase (EC 1.1.1.8, 1.1.1.94), encoded by 1423781_._4_._peg_._1191 or 1423781_._4_._peg_._1191.
- H2O + Glycerophosphoethanolamine <=> H+ + Glycerol-3-phosphate + Aminoethanol in the cytosol. sn-Glycero-3-phosphoethanolamine glycerophosphohydrolase (EC 3.1.4.2, 3.1.4.46), encoded by 1423781_._4_._peg_._354.
- CTP + Glycerol-3-phosphate <=> PPi + CDPglycerol in the cytosol. CTP:sn-glycerol-3-phosphate cytidylyltransferase (EC 2.7.7.39), encoded by 1423781_._4_._peg_._1406.
- Aminoethanol <=> NH3 + Acetaldehyde in the cytosol. ethanolamine ammonia-lyase (acetaldehyde-forming) (EC 4.3.1.7), encoded by 1423781_._4_._peg_._870.
- ATP + Choline <=> ADP + H+ + Phosphocholine in the cytosol. ATP:choline phosphotransferase (EC 2.7.1.32), encoded by 1423781_._4_._peg_._149.
- CTP + Phosphoethanolamine <=> PPi + CDPethanolamine in the cytosol. CTP:ethanolamine-phosphate cytidylyltransferase (EC 2.7.7.14), encoded by 1423781_._4_._peg_._241.

Subsystem: Glycerophospholipid metabolism